Saccharomyces cerevisiae_ActSeekN-M-2459.900716071449 (SandraCastilloPriego/CarveFungi): Galactose metabolism
Organism: Saccharomyces cerevisiae
6 reactions and 6 genes.
The model file names no subsystems; reactions are grouped by the subsystem or pathway that their identifiers have in BiGG, VMH, KEGG or MetaCyc, so a group may be only a fragment of its pathway.

- D-galactopyranose + H+ + NADPH(4-) => galactitol + NADP(3-) in the cytosol. galactitol:NADP+ 1-oxidoreductase (1.1.1.21), encoded by NP_011972.1.
- ATP(4-) + D-galactopyranose => ADP(3-) + alpha-D-galactose 1-phosphate(2-) + H+ in the cytosol. ATP:D-galactose 1-phosphotransferase (2.7.1.6), encoded by NP_009576.1 or NP_010292.1.
- alpha-D-galactose 1-phosphate(2-) + UDP-D-glucose(2-) <=> alpha-D-glucose 1-phosphate(2-) + UDP-alpha-D-galactose(2-) in the cytosol. UDP-glucose:D-galactose-1-phosphate uridylyltransferase (2.7.7.12), encoded by NP_009574.1.
- alpha-D-glucose + UDP-alpha-D-galactose(2-) => H+ + alpha-lactose + UDP(3-) in the cytosol. UDP-D-galactose:D-glucose 4-D-galactosyltransferase (2.4.1.22), no gene assigned.
- UDP-alpha-D-galactose(2-) <=> UDP-D-glucose(2-) in the cytosol. UDP-glucose 4-epimerase UDP-D-glucose 4-epimerase (5.1.3.2) (EC 5.1.3.3), encoded by NP_012080.3 or NP_009575.1.
- myo-Inositol + D-galactopyranose <=> alpha-D-galactosyl-(1->3)-1D-myo-inositol + H2O in the cytosol. 1-D-Galactosyl-myo-inositol galactohydrolase (3.2.1.22), no gene assigned.